Pentose and glucuronate interconversions in Enterococcus faecium 9730219 1
Subsystem of AGORA2 Enterococcus faecium 9730219 1, a genome-scale metabolic model of Enterococcus faecium 9730219 1, version 2.01. It holds 9 reactions and 8 genes.

1. L-arabinitol:NADP oxidoreductase, EC 1.1.1.21
   L-arabinitol + NADP+ <=> L-arabinose + H+ + NADPH  (cytosol)
   Genes: SG7_RS08430

2. L-arabinose isomerase, EC 5.3.1.4
   L-arabinose <=> L-Ribulose  (cytosol)
   Genes: SG7_RS14680

3. glucuronate isomerase (D-glucuronate), EC 5.3.1.12
   D-glucuronate <=> D-Fructuronate  (cytosol)
   Genes: SG7_RS13220

4. Mannonate oxidoreductase, EC 1.1.1.57
   D-Mannonate + NAD+ <=> D-Fructuronate + H+ + NADH  (cytosol)
   Genes: SG7_RS06675

5. glucuronate isomerase (D-galacturonate), EC 5.3.1.12
   D-Galacturonate <=> D-Tagaturonate  (cytosol)
   Genes: SG7_RS13220

6. tagaturonate reductase, EC 1.1.1.58
   D-Altronate + NAD+ <=> H+ + NADH + D-Tagaturonate  (cytosol)
   Genes: SG7_RS13230

7. D-mannonate hydrolyase, EC 4.2.1.8
   D-Mannonate => 2-Dehydro-3-deoxy-D-gluconate + H2O  (cytosol)
   Genes: SG7_RS06680

8. L-ribulose-5-phosphate 3-epimerase, EC 5.1.3.22, 5.-.-.-
   L-Ribulose 5-phosphate <=> L-Xylulose 5-phosphate  (cytosol)
   Genes: 1157429.3.2433_38.peg

9. L-ribulose-phosphate 4-epimerase, EC 5.1.3.4
   L-Ribulose 5-phosphate <=> D-xylulose 5-phosphate(2-)  (cytosol)
   Genes: SG7_RS14685

Genes: SG7_RS08430, SG7_RS14680, SG7_RS13220, SG7_RS06675, SG7_RS06680, 1157429.3.2433_38.peg, SG7_RS14685, SG7_RS13230